Lactobacillus coryniformis subsp. coryniformis KCTC 3167 = DSM 20001 (Tjmoutinho/Lactobacillus): Pentose and glucuronate interconversions
Organism: Loigolactobacillus coryniformis subsp. coryniformis KCTC 3167 = DSM 20001
9 reactions and 17 genes.
The model file names no subsystems; reactions are grouped by the subsystem or pathway that their identifiers have in BiGG, VMH, KEGG or MetaCyc, so a group may be only a fragment of its pathway.

- L-ribulose-5-phosphate <-> D-Xylulose5-phosphate in the cytosol. L-ribulose-5-phosphate 4-epimerase (EC 5.1.3.4), encoded by 913848_._6_._peg_._2627.
- ATP + D-Ribulose <-> ADP + H+ + D-Ribulose5-phosphate in the cytosol. ATP:D-ribulose 5-phosphotransferase (EC 2.7.1.16, 2.7.1.47), encoded by 913848_._6_._peg_._2649.
- Xylose <-> D-Lyxulose in the cytosol. D-xylose aldose-ketose-isomerase (EC 5.3.1.5), encoded by 913848_._6_._peg_._1609 or 913848_._6_._peg_._2064.
- UTP + Glucose-1-phosphate <-> PPi + UDP-glucose in the cytosol. UTP:alpha-D-glucose-1-phosphate uridylyltransferase (EC 2.7.7.9), encoded by 913848_._6_._peg_._1947 or 913848_._6_._peg_._2438.
- ATP + L-Lyxulose <-> ADP + H+ + L-Xylulose 1-phosphate in the cytosol. ATP:L-xylulose 1-phosphotransferase (EC 2.7.1.5), encoded by 913848_._6_._peg_._1334 or 913848_._6_._peg_._277.
- L-Xylulose 1-phosphate <-> Glycerone-phosphate + Glycolaldehyde in the cytosol. L-xylulose 1-phosphate glycolaldehyde-lyase (glycerone-phosphate-forming) (EC 4.1.2.19), encoded by 913848_._6_._peg_._1999 or 913848_._6_._peg_._433.
- L-ribulose-5-phosphate <-> L-Xylulose 5-phosphate in the cytosol. L-ribulose-5-phosphate 3-epimerase (EC 5.-.-.-, 5.1.3.1, 5.1.3.22), encoded by 913848_._6_._peg_._12.
- NADP + L-Lyxitol <-> NADPH + H+ + L-Arabinose in the cytosol. L-Arabitol:NADP+ 1-oxidoreductase (EC 1.1.1.21), encoded by 913848_._6_._peg_._1487 or 913848_._6_._peg_._2400 or 913848_._6_._peg_._2527 or 913848_._6_._peg_._267 or 913848_._6_._peg_._660.
- L-Arabinose <-> L-Ribulose in the cytosol. L-Arabinose aldose-ketose-isomerase (EC 5.3.1.4), encoded by 913848_._6_._peg_._760.

Genes: 913848_._6_._peg_._2627, 913848_._6_._peg_._2649, 913848_._6_._peg_._760, 913848_._6_._peg_._1609, 913848_._6_._peg_._2064, 913848_._6_._peg_._1947, 913848_._6_._peg_._2438, 913848_._6_._peg_._1334, 913848_._6_._peg_._277, 913848_._6_._peg_._12, 913848_._6_._peg_._1487, 913848_._6_._peg_._2400, 913848_._6_._peg_._2527, 913848_._6_._peg_._267, 913848_._6_._peg_._660, 913848_._6_._peg_._1999, 913848_._6_._peg_._433